blankName (saracardoso/Metabolic_Models): Lysine metabolism
Organism: Homo sapiens
37 reactions and 46 genes.

- 2-oxoadipate + CoA + NAD+ => CO2 + glutaryl-CoA + NADH in the mitochondria. MAR04239 (EC 1.2.4.2), encoded by DLD and OGDH and DLST. PMID 10676873.
- FAD + glutaryl-CoA => FADH2 + Trans-Delta-2-Glutaryl Coenzyme A in the mitochondria. Acyl Coenzyme A Dehydrogenase for Glutaryl Coenzyme A, Forming Trans-Delta-2-Glutaryl Coenzyme A, no gene assigned. PMID 16573641, 18348873, 16111821.
- H2O + Trans-Delta-2-Glutaryl Coenzyme A => 3-Hydroxy-Glutaryl Coenzyme A in the mitochondria. Acyl Coenzyme A Dehydrogenase for Glutaryl Coenzyme A, Forming 3-Hydroxy-Glutaryl Coenzyme A, no gene assigned. PMID 16573641, 18348873, 16111821.
- H2O + 3-Hydroxy-Glutaryl Coenzyme A => CoA + H+ + 3-Hydroxy-Glutarate in the mitochondria. Formation of 3-Hydroxy-Glutarate, no gene assigned. PMID 16573641, 18348873, 16111821.
- FAD + glutaryl-CoA => FADH2 + Glutaconyl Coenzyme A in the mitochondria. Formation of Glutaconyl Coenzyme A, no gene assigned. PMID 16573641, 18348873, 16111821, 15922108. Closed in the default model.
- H2O + Glutaconyl Coenzyme A => CoA + H+ + Glutaconate in the mitochondria. Formation of Glutaconic Acid, no gene assigned. PMID 16573641, 18348873, 16111821, 15922108. Closed in the default model.
- 2-oxoadipate + glutamate <=> AKG + L-2-aminoadipate in the cytosol. MAR04596 (EC 2.6.1.39), encoded by AADAT. PMID 8087205.
- AKG + N6,N6,N6-trimethyl-L-lysine + O2 => 3-hydroxy-N6,N6,N6-trimethyl-L-lysine + CO2 + succinate in the cytosol. MAR06979 (EC 1.14.11.8), encoded by TMLHE.
- 3-hydroxy-N6,N6,N6-trimethyl-L-lysine + H+ => 4-trimethylammoniobutanal + glycine in the cytosol. MAR06980 (EC 2.1.2.1), encoded by SHMT2.
- 4-trimethylammoniobutanal + H2O + NAD+ => gamma-butyrobetaine + 2 H+ + NADH in the cytosol. MAR06981 (EC 1.2.1.47), encoded by ALDH9A1.
- AKG + gamma-butyrobetaine + O2 => CO2 + L-carnitine + succinate in the cytosol. MAR06982 (EC 1.4.11.1), encoded by BBOX1. Closed in the default model.
- 2-oxoadipate + H+ + lipoamide => CO2 + S-glutaryldihydrolipoamide in the mitochondria. MAR04599 (EC 1.2.4.2), encoded by OGDH or DHTKD1 or OGDHL. PMID 10676873.
- CoA + S-glutaryldihydrolipoamide => dihydrolipoamide + glutaryl-CoA in the mitochondria. MAR06415 (EC 2.3.1.61), encoded by DLST. PMID 9620315.
- 1-piperideine-6-carboxylate + H+ + H2O => 2-aminoadipate 6-semialdehyde in the cytosol. MAR04740 (EC 1.14.17.1), no gene assigned. PMID 3443096, 3443096, 7759508, 7759508, 9763470, 3443096, 7759508, 3443096, 9763470, 7759508, 3443096, 9763470, 7759508, 9763470, 3443096, 9763470, 7759508, 3443096, 3443096, 9763470, 7759508, 9763470, 7759508, 3443096, 9763470, 7759508, 3443096, 9763470, 7759508, 9763470. Closed in the default model.
- 2-aminoadipate 6-semialdehyde + H2O + NAD+ => 2 H+ + L-2-aminoadipate + NADH in the cytosol. MAR04737 (EC 1.2.1.31), encoded by ALDH7A1. PMID 2160277.
- H2O + lysine + O2 => 6-amino-2-oxohexanoate + H+ + H2O2 + NH3 in the peroxisome. MAR08017, no gene assigned.
- 6-amino-2-oxohexanoate => delta1-piperideine-2-carboxylate + H2O in the peroxisome. MAR08018, no gene assigned.
- delta1-piperideine-2-carboxylate + H+ + NADH => L-pipecolate + NAD+ in the peroxisome. MAR08019, no gene assigned.
- L-pipecolate + O2 => 1-piperideine-6-carboxylate + H+ + H2O2 in the peroxisome. MAR08021 (EC 1.5.3.1, 1.5.3.7), encoded by PIPOX. Closed in the default model.
- [protein]-L-lysine + SAM => H+ + histone-N6-methyl-L-lysine + SAH in the nucleus. MAR08025 (EC 2.1.1.43), encoded by (KMT2C and KMT2B) or (KMT2C and KMT2D) or KMT2E or SETD1A or SUV39H1 or DOT1L or EZH2 or EZH1 or NSD2 or KMT5B or ASH1L or KMT2A or KMT5C or SETDB2 or SETD1B or SETDB1 or SETD7 or NSD3 or SUV39H2 or NSD1 or SETMAR or EHMT1 or SETD2 or KMT5A or EHMT2.
- histone-N6-methyl-L-lysine + SAM => [protein]-N6,N6-dimethyl-L-lysine + H+ + SAH in the nucleus. MAR08026 (EC 2.1.1.43), encoded by (KMT2C and KMT2B) or (KMT2C and KMT2D) or KMT2E or SETD1A or SUV39H1 or DOT1L or EZH2 or EZH1 or NSD2 or KMT5B or ASH1L or KMT2A or KMT5C or SETDB2 or SETD1B or SETDB1 or SETD7 or NSD3 or SUV39H2 or NSD1 or SETMAR or EHMT1 or SETD2 or KMT5A or EHMT2.
- [protein]-N6,N6-dimethyl-L-lysine + SAM => [protein]-N6,N6,N6-trimethyl-L-lysine + H+ + SAH in the nucleus. MAR08027 (EC 2.1.1.43), encoded by (KMT2C and KMT2B) or (KMT2C and KMT2D) or KMT2E or SETD1A or SUV39H1 or DOT1L or EZH2 or EZH1 or NSD2 or KMT5B or ASH1L or KMT2A or KMT5C or SETDB2 or SETD1B or SETDB1 or SETD7 or NSD3 or SUV39H2 or NSD1 or SETMAR or EHMT1 or SETD2 or KMT5A or EHMT2.
- [protein]-N6,N6,N6-trimethyl-L-lysine + H2O => H+ + N6,N6,N6-trimethyl-L-lysine + [protein] in the endoplasmic reticulum. MAR08029 (EC 3.4.21.89, 3.4.-.-), encoded by SPCS1 and SPCS2 and SPCS3 and SEC11A and SEC11C.
- 2-oxoadipate + H+ + NADH => NAD+ + 2-Hydroxyadipic Acid in the cytosol. Hydroxylation of 2-Oxoadipate (EC 1.1.1.172), no gene assigned. PMID 21962087. Closed in the default model.
- H2O + Acetyl-L-Lysine => acetate + lysine in the cytosol. Hydrolysis of Acetyl-Lysine (EC 3.5.1.17), no gene assigned. PMID 21962087. Closed in the default model.
- [protein] + lysine => [protein]-L-lysine + H2O in the cytosol. MAR06974, no gene assigned.
- [protein]-L-lysine + SAM => [protein]-N6-methyl-L-lysine + H+ + SAH in the cytosol. MAR06975 (EC 2.1.1.43), encoded by (KMT2C and KMT2B) or (KMT2C and KMT2D) or KMT2E or SETD1A or SUV39H1 or DOT1L or NSD2 or KMT5B or ASH1L or KMT2A or KMT5C or SETDB2 or SETD1B or SETDB1 or SETD7 or NSD3 or SUV39H2 or NSD1 or SETMAR or EHMT1 or SETD2 or KMT5A or SMYD3 or EHMT2.
- [protein]-N6-methyl-L-lysine + SAM => [protein]-N6,N6-dimethyl-L-lysine + H+ + SAH in the cytosol. MAR06976 (EC 2.1.1.43), encoded by (KMT2C and KMT2B) or (KMT2C and KMT2D) or KMT2E or SETD1A or SUV39H1 or DOT1L or NSD2 or KMT5B or ASH1L or KMT2A or KMT5C or SETDB2 or SETD1B or SETDB1 or SETD7 or NSD3 or SUV39H2 or NSD1 or SETMAR or EHMT1 or SETD2 or KMT5A or SMYD3 or EHMT2.
- [protein]-N6,N6-dimethyl-L-lysine + SAM => [protein]-N6,N6,N6-trimethyl-L-lysine + H+ + SAH in the cytosol. MAR06977 (EC 2.1.1.43), encoded by (KMT2C and KMT2B) or (KMT2C and KMT2D) or KMT2E or SETD1A or SUV39H1 or DOT1L or NSD2 or KMT5B or ASH1L or KMT2A or KMT5C or SETDB2 or SETD1B or SETDB1 or SETD7 or NSD3 or SUV39H2 or NSD1 or SETMAR or EHMT1 or SETD2 or KMT5A or SMYD3 or EHMT2.
- [protein]-N6,N6,N6-trimethyl-L-lysine + H2O => [protein] + H+ + N6,N6,N6-trimethyl-L-lysine in the cytosol. MAR06978 (EC 3.4.21.89, 3.4.-.-), encoded by SPCS1 and SPCS2 and SPCS3 and SEC11A and SEC11C.
- carbamoyl-phosphate + lysine <=> H+ + Pi + Homocitrulline in the cytosol. Formation of Homocitrulline (EC 2.1.3.8), no gene assigned. PMID 21962087.
- acetyl-CoA + lysine => CoA + H+ + Acetyl-L-Lysine in the mitochondria. Acetylation of Lysine, no gene assigned. PMID 21962087. Closed in the default model.
- AKG + H+ + lysine + NADPH => H2O + NADP+ + saccharopine in the mitochondria. MAR04288 (EC 1.5.1.8), encoded by AASS.
- H2O + NAD+ + saccharopine => 2-aminoadipate 6-semialdehyde + glutamate + H+ + NADH in the mitochondria. MAR04667 (EC 1.5.1.9), encoded by AASS or SCCPDH. PMID 235294, 4774398. Closed in the default model.
- 2-aminoadipate 6-semialdehyde + H2O + NAD+ => 2 H+ + L-2-aminoadipate + NADH in the mitochondria. MAR04739 (EC 1.2.1.31), encoded by ALDH7A1.
- 2-oxoadipate + glutamate <=> AKG + L-2-aminoadipate in the mitochondria. MAR04597 (EC 2.6.1.39), encoded by AADAT. PMID 8087205.
- H2O + NADP+ + saccharopine => 2-aminoadipate 6-semialdehyde + glutamate + H+ + NADPH in the mitochondria. MAR04668 (EC 1.5.1.10), encoded by AASS. PMID 2117549.

Genes: DLD, OGDH, DLST, AASS, AADAT, DHTKD1, OGDHL, SCCPDH, ALDH7A1, KMT2C, KMT2B, KMT2D, KMT2E, SETD1A, SUV39H1, DOT1L, NSD2, KMT5B, ASH1L, KMT2A, KMT5C, SETDB2, SETD1B, SETDB1, SETD7, NSD3, SUV39H2, NSD1, SETMAR, EHMT1, SETD2, KMT5A, SMYD3, EHMT2, SPCS1, SPCS2, SPCS3, SEC11A, SEC11C, TMLHE, SHMT2, ALDH9A1, BBOX1, PIPOX, EZH2, EZH1